Pathway: Vitamin B6 metabolism - Azospirillum sp. TSH58
KEGG pathway azt00750
Organism: Azospirillum sp. TSH58 (Prokaryotes > Bacteria > Alphaproteobacteria > Azospirillum)
Genes are placed on KEGG's reference pathway by orthology. The organism may not use every step.
Only part of this genome's gene assignments is listed here.
Class: Metabolism > Metabolism of cofactors and vitamins

Pyridoxal phosphate biosynthesis, erythrose-4P => pyridoxal-P (module M00124, partly present)
1) D-Erythrose 4-phosphate <=> 4-Phospho-D-erythronate. Reaction R01825.
2) 4-Phospho-D-erythronate <=> 2-Oxo-3-hydroxy-4-phosphobutanoate. Reaction R04210.
3) 2-Oxo-3-hydroxy-4-phosphobutanoate <=> O-Phospho-4-hydroxy-L-threonine. O-Phospho-4-hydroxy-L-threonine + 2-Oxoglutarate <=> 2-Oxo-3-hydroxy-4-phosphobutanoate + L-Glutamate (R05085, EC 2.6.1.52). Catalysed by phosphoserine aminotransferase: TSH58p_15915.
4) O-Phospho-4-hydroxy-L-threonine => 2-Amino-3-oxo-4-phosphonooxybutyrate. O-Phospho-4-hydroxy-L-threonine + NAD+ <=> 2-Amino-3-oxo-4-phosphonooxybutyrate + NADH + H+ (R05681, EC 1.1.1.262). Catalysed by 4-hydroxythreonine-4-phosphate dehydrogenase: TSH58p_28275.
5) 2-Amino-3-oxo-4-phosphonooxybutyrate => 3-Amino-2-oxopropyl phosphate. 2-Amino-3-oxo-4-phosphonooxybutyrate <=> 3-Amino-2-oxopropyl phosphate + CO2 (R07406, EC 1.1.1.262). Catalysed by 4-hydroxythreonine-4-phosphate dehydrogenase: TSH58p_28275.
6) 3-Amino-2-oxopropyl phosphate => Pyridoxine phosphate. 3-Amino-2-oxopropyl phosphate + 1-Deoxy-D-xylulose 5-phosphate <=> Pyridoxine phosphate + Orthophosphate + 2 H2O (R05838, EC 2.6.99.2). Catalysed by pyridoxine 5-phosphate synthase: TSH58p_29685.
7) Pyridoxine phosphate => Pyridoxal phosphate. Pyridoxine phosphate + Oxygen <=> Hydrogen peroxide + Pyridoxal phosphate (R00278, EC 1.4.3.5). Catalysed by pyridoxamine 5'-phosphate oxidase: pdxH (TSH58p_16475).

Further reactions
O-Phospho-4-hydroxy-L-threonine => 4-Hydroxy-L-threonine. O-Phospho-4-hydroxy-L-threonine + H2O <=> 4-Hydroxy-L-threonine + Orthophosphate (R05086, EC 4.2.3.1). Catalysed by threonine synthase: TSH58p_16075, thrC (TSH58p_29000).
Pyridoxal => Pyridoxal phosphate. ATP + Pyridoxal <=> ADP + Pyridoxal phosphate (R00174, EC 2.7.1.35). Catalysed by pyridoxine kinase: TSH58p_09475.
Pyridoxine <=> Pyridoxal. Pyridoxine + Oxygen <=> Pyridoxal + Hydrogen peroxide (R01711, EC 1.4.3.5). Catalysed by pyridoxamine 5'-phosphate oxidase: pdxH.
Pyridoxine => Pyridoxine phosphate. ATP + Pyridoxine <=> ADP + Pyridoxine phosphate (R01909, EC 2.7.1.35). Catalysed by pyridoxine kinase: TSH58p_09475.
Pyridoxamine phosphate => Pyridoxal phosphate. Pyridoxamine phosphate + H2O + Oxygen <=> Pyridoxal phosphate + Ammonia + Hydrogen peroxide (R00277, EC 1.4.3.5). Catalysed by pyridoxamine 5'-phosphate oxidase: pdxH.
Pyridoxamine <=> Pyridoxal. Pyridoxamine + H2O + Oxygen <=> Pyridoxal + Ammonia + Hydrogen peroxide (R01710, EC 1.4.3.5). Catalysed by pyridoxamine 5'-phosphate oxidase: pdxH.
Pyridoxamine => Pyridoxamine phosphate. ATP + Pyridoxamine <=> ADP + Pyridoxamine phosphate (R02493, EC 2.7.1.35). Catalysed by pyridoxine kinase: TSH58p_09475.
